Glycerophospholipid metabolism in Staphylococcus aureus subsp aureus VRS1 (part 2 of 2)
Subsystem of AGORA2 Staphylococcus aureus subsp aureus VRS1, a genome-scale metabolic model of Staphylococcus aureus subsp aureus VRS1, version 2.01. It holds 160 reactions and 22 genes.

83. isopentadecanoyl-glycerol-3-phosphate O-acyltransferase (G3PATI15), EC 2.3.1.15
   Glycerol 3-phosphate + proton + fa3coa,Iso-C15:0 CoA Isopentadecanoyl-CoA → 1-isopentadecanoyl-sn-glycerol 3-phosphate (13-methyl-tetradecanoyl, iso-C15) + Coenzyme A  (cytosol)
   Genes: MQA_RS11685 and MQA_RS11060

84. isopentadecanoyl-1-acylglycerol-3-phosphate O-acyltransferase (ACOAAGPATI15), EC 2.3.1.51
   1-isopentadecanoyl-sn-glycerol 3-phosphate (13-methyl-tetradecanoyl, iso-C15) + fa3coa,Iso-C15:0 CoA Isopentadecanoyl-CoA → Coenzyme A + proton + 1,2-diisopentadecanoyl-sn-glycerol 3-phosphate (13-methyl-tetradecanoyl, iso-C15)  (cytosol)
   Genes: MQA_RS13635

85. isopentadecanoyl-phosphatidate cytidylyltransferase (DASYNI15), EC 2.7.7.41
   CTP + proton + 1,2-diisopentadecanoyl-sn-glycerol 3-phosphate (13-methyl-tetradecanoyl, iso-C15) → CDP-1,2-diisopentadecanoylglycerol (13-methyl-tetradecanoyl, iso-C15) + Diphosphate  (cytosol)
   Genes: MQA_RS11225

86. isopentadecanoyl-CDPdiacylglycerolsn-glycerol-3-phosphate 3-phosphatidyltransferase (PGSAI15), EC 2.7.8.5
   CDP-1,2-diisopentadecanoylglycerol (13-methyl-tetradecanoyl, iso-C15) + Glycerol 3-phosphate → CMP + proton + Phosphatidylglycerophosphate (13-methyltetradecanoyl, iso-C15)  (cytosol)
   Genes: MQA_RS11335

87. isohexadecanoyl-glycerol-3-phosphate O-acyltransferase (G3PATI16), EC 2.3.1.15
   Glycerol 3-phosphate + proton + fa6coa,Iso-C16:0 CoA Isohexadecanoyl-CoA → 1-isohexadecanoyl-sn-glycerol 3-phosphate (14-methyl-pentadecanoyl, iso-C16) + Coenzyme A  (cytosol)
   Genes: MQA_RS11060 and MQA_RS11685

88. isohexadecanoyl-1-acylglycerol-3-phosphate O-acyltransferase (ACOAAGPATI16), EC 2.3.1.51
   1-isohexadecanoyl-sn-glycerol 3-phosphate (14-methyl-pentadecanoyl, iso-C16) + fa6coa,Iso-C16:0 CoA Isohexadecanoyl-CoA → Coenzyme A + proton + 1,2-diisohexadecanoyl-sn-glycerol 3-phosphate (14-methyl-pentadecanoyl, iso-C16)  (cytosol)
   Genes: MQA_RS13635

89. isohexadecanoyl-phosphatidate cytidylyltransferase (DASYNI16), EC 2.7.7.41
   CTP + proton + 1,2-diisohexadecanoyl-sn-glycerol 3-phosphate (14-methyl-pentadecanoyl, iso-C16) → CDP-1,2-diisohexadecanoylglycerol (14-methyl-pentadecanoyl, iso-C16) + Diphosphate  (cytosol)
   Genes: MQA_RS11225

90. isohexadecanoyl-CDPdiacylglycerolsn-glycerol-3-phosphate 3-phosphatidyltransferase (PGSAI16), EC 2.7.8.5
   CDP-1,2-diisohexadecanoylglycerol (14-methyl-pentadecanoyl, iso-C16) + Glycerol 3-phosphate → CMP + proton + Phosphatidylglycerophosphate (14-methylpentadecanoyl, iso-C16)  (cytosol)
   Genes: MQA_RS11335

91. isoheptadecanoyl-glycerol-3-phosphate O-acyltransferase (G3PATI17), EC 2.3.1.15
   Glycerol 3-phosphate + fa11coa, Iso-C17:0 CoA Isoheptadecanoyl-CoA → 1-isoheptadecanoyl-sn-glycerol 3-phosphate (15-methyl-hexadecanoyl, iso-C17) + Coenzyme A  (cytosol)
   Genes: MQA_RS11685 and MQA_RS11060

92. isoheptadecanoyl-1-acylglycerol-3-phosphate O-acyltransferase (ACOAAGPATI17), EC 2.3.1.51
   1-isoheptadecanoyl-sn-glycerol 3-phosphate (15-methyl-hexadecanoyl, iso-C17) + fa11coa, Iso-C17:0 CoA Isoheptadecanoyl-CoA → Coenzyme A + 1,2-diisoheptadecanoyl-sn-glycerol 3-phosphate (15-methyl-hexadecanoyl, iso-C17)  (cytosol)
   Genes: MQA_RS13635

93. isoheptadecanoyl-phosphatidate cytidylyltransferase (DASYNI17), EC 2.7.7.41
   CTP + proton + 1,2-diisoheptadecanoyl-sn-glycerol 3-phosphate (15-methyl-hexadecanoyl, iso-C17) → CDP-1,2-diisoheptadecanoylglycerol (15-methyl-hexadecanoyl, iso-C17) + Diphosphate  (cytosol)
   Genes: MQA_RS11225

94. isoheptadecanoyl-CDPdiacylglycerolsn-glycerol-3-phosphate 3-phosphatidyltransferase (PGSAI17), EC 2.7.8.5
   CDP-1,2-diisoheptadecanoylglycerol (15-methyl-hexadecanoyl, iso-C17) + Glycerol 3-phosphate → CMP + proton + Phosphatidylglycerophosphate (15-methyl-hexadecanoyl, iso-C17)  (cytosol)
   Genes: MQA_RS11335

95. isoheptadecanoyl-Phosphatidylglycerophosphate phosphohydrolase (PGPPI17), EC 3.1.3.27
   Water + Phosphatidylglycerophosphate (15-methyl-hexadecanoyl, iso-C17) → Phosphatidylglycerol (15-methyl-hexadecanoyl, iso-C17) + hydrogenphosphate  (cytosol)

96. isoheptadecanoyl-CDPdiacylglycerol-serine O-phosphatidyltransferase (PSSAI17), EC 2.7.8.8
   CDP-1,2-diisoheptadecanoylglycerol (15-methyl-hexadecanoyl, iso-C17) + L-serine → CMP + proton + Phosphatidylserine (15-methyl-hexadecanoyl, iso-C17)  (cytosol)

97. isoheptadecanoyl-phosphatidylserine decarboxylase (PSDI17), EC 4.1.1.65
   proton + Phosphatidylserine (15-methyl-hexadecanoyl, iso-C17) → Carbon dioxide + Phosphatidylethanolamine (15-methyl-hexadecanoyl, iso-C17)  (cytosol)

98. isoheptadecanoyl-phosphatidic acid phosphatase (PAI17P), EC 3.1.3.4
   Water + 1,2-diisoheptadecanoyl-sn-glycerol 3-phosphate (15-methyl-hexadecanoyl, iso-C17) → 1,2-Diisoheptadecanoyl-sn-glycerol + hydrogenphosphate  (cytosol)

99. isoheptadecanoyl-Diacylglycerol kinase (IHDGK), EC 2.7.1.107
   1,2-Diisoheptadecanoyl-sn-glycerol + ATP → ADP + proton + 1,2-diisoheptadecanoyl-sn-glycerol 3-phosphate (15-methyl-hexadecanoyl, iso-C17)  (cytosol)
   Genes: MQA_RS12725

100. glycerol-3-phosphate cytidylyltransferase (G3PCT), EC 2.7.7.39
   CTP + Glycerol 3-phosphate + proton → CDPglycerol + Diphosphate  (cytosol)
   Genes: MQA_RS08255

101. Glycerol-3-Phosphate Dehydrogenase (NAD) (G3PD1), EC 1.1.1.94
   Glycerol 3-phosphate + Nicotinamide adenine dinucleotide ⇌ Dihydroxyacetone phosphate + proton + Nicotinamide adenine dinucleotide - reduced  (cytosol)
   Genes: MQA_RS12260

102. Alkaline Phosphatase (ALKP), EC 3.1.3.1
   Dihydroxyacetone phosphate + Water → glycerone + hydrogenphosphate  (cytosol)
   Genes: MQA_RS18085

103. glycerol-3-phosphate dehydrogenase (NADP) (G3PD2), EC 1.1.1.94
   Glycerol 3-phosphate + Nicotinamide adenine dinucleotide phosphate → Dihydroxyacetone phosphate + proton + Nicotinamide adenine dinucleotide phosphate - reduced  (cytosol)
   Genes: MQA_RS12260

104. glycerol-3-phosphate dehydrogenase (ubiquinone-8) (G3PD5), EC 1.1.99.5
   Glycerol 3-phosphate + Ubiquinone-8 → Dihydroxyacetone phosphate + Ubiquinol-8  (cytosol)
   Genes: MQA_RS11420

105. glycerol-3-phosphate dehydrogenase (menaquinone-8) (G3PD6), EC 1.1.99.5
   Glycerol 3-phosphate + Menaquinone 8 → Dihydroxyacetone phosphate + Menaquinol 8  (cytosol)
   Genes: MQA_RS11420

106. glycerol-3-phosphate dehydrogenase (demethylmenaquinone-8) (G3PD7), EC 1.1.99.5
   2-Demethylmenaquinone 8 + Glycerol 3-phosphate → 2-Demethylmenaquinol 8 + Dihydroxyacetone phosphate  (cytosol)
   Genes: MQA_RS11420

107. glycerol 3 phosphate dehydrogenase FAD irreversible (G3PD8i)
   Flavin adenine dinucleotide oxidized + Glycerol 3-phosphate → Dihydroxyacetone phosphate + Flavin adenine dinucleotide reduced  (cytosol)
   Genes: MQA_RS11420

108. Phosphatidylserine syntase (n-C18:0) (PSSA180), EC 2.7.8.8
   CDP-1,2-dioctadecanoylglycerol + L-serine → CMP + proton + phosphatidylserine (dioctadecanoyl, n-C18:0)  (cytosol)

109. Phosphatidylserine decarboxylase (n-C18:0) (PSD180), EC 4.1.1.65
   proton + phosphatidylserine (dioctadecanoyl, n-C18:0) → Carbon dioxide + phosphatidylethanolamine (dioctadecanoyl, n-C18:0)  (cytosol)

110. anteisopentadecanoyl-UDP-glucosyltransferase (monoglucosyl) (AIPDUDPMG)
   1,2-Dianteisopentadecanoyl-sn-glycerol + UDPglucose ⇌ proton + Monoglucosyl-1,2 dianteisopentadecanoylglycerol + UDP  (cytosol)
   Genes: MQA_RS10005

111. anteisopentadecanoyl-UDP-glucosyltransferase (diglucosyl) (AIPDUDPG)
   Monoglucosyl-1,2 dianteisopentadecanoylglycerol + UDPglucose ⇌ Diglucosyl-1,2 dianteisopentadecanoylglycerol + proton + UDP  (cytosol)
   Genes: MQA_RS10005

112. 6-carboxyhexanoate-CoA ligase (CHCOAL), EC 6.2.1.14
   ATP + Coenzyme A + Pimelate → AMP + Pimeloyl-CoA + Diphosphate  (cytosol)

113. diacylglycerol kinase (n-C12:0) (DAGK120), EC 2.7.1.107
   1,2-Diacyl-sn-glycerol (didodecanoyl, n-C12:0) + ATP → ADP + proton + 1,2-didodecanoyl-sn-glycerol 3-phosphate  (cytosol)
   Genes: MQA_RS12725

114. diacylglycerol kinase (n-C14:0) (DAGK140), EC 2.7.1.107
   1,2-Diacyl-sn-glycerol (ditetradecanoyl, n-C14:0) + ATP → ADP + proton + 1,2-ditetradecanoyl-sn-glycerol 3-phosphate  (cytosol)
   Genes: MQA_RS12725

115. diacylglycerol kinase (n-C14:1) (DAGK141), EC 2.7.1.107
   1,2-Diacyl-sn-glycerol (ditetradec-7-enoyl, n-C14:1) + ATP → ADP + proton + 1,2-ditetradec-7-enoyl-sn-glycerol 3-phosphate  (cytosol)
   Genes: MQA_RS12725

116. diacylglycerol kinase (n-C16:0) (DAGK160), EC 2.7.1.107
   1,2-Diacyl-sn-glycerol (dihexadecanoyl, n-C16:0) + ATP → ADP + proton + 1,2-dihexadecanoyl-sn-glycerol 3-phosphate  (cytosol)
   Genes: MQA_RS12725

117. diacylglycerol kinase (n-C16:1) (DAGK161), EC 2.7.1.107
   1,2-Diacyl-sn-glycerol (dihexadec-9-enoyl, n-C16:1) + ATP → ADP + proton + 1,2-dihexadec-9-enoyl-sn-glycerol 3-phosphate  (cytosol)
   Genes: MQA_RS12725

118. diacylglycerol kinase (n-C18:1) (DAGK181), EC 2.7.1.107
   1,2-Diacyl-sn-glycerol (dioctadec-11-enoyl, n-C18:1) + ATP → ADP + proton + 1,2-dioctadec-11-enoyl-sn-glycerol 3-phosphate  (cytosol)
   Genes: MQA_RS12725

119. Glycerophosphodiester Phosphodiesterase (Glycerophosphocholine) (GPDDA1), EC 3.1.4.2, 3.1.4.46
   sn-Glycero-3-phosphocholine + Water → Choline + Glycerol 3-phosphate + proton  (cytosol)
   Genes: (MQA_RS05630 or MQA_RS10515) or (MQA_RS13605 or MQA_RS09730 or MQA_RS06485)

120. anteisopentadecanoyl-Diacylglycerol kinase (IAPDGK), EC 2.7.1.107
   1,2-Dianteisopentadecanoyl-sn-glycerol + ATP → ADP + proton + 1,2-dianteisopentadecanoyl-sn-glycerol 3-phosphate (12-methyl-tetradecanoyl, anteiso-C15)  (cytosol)
   Genes: MQA_RS12725

121. isohexadecanoyl-Diacylglycerol kinase (IHXDGK), EC 2.7.1.107
   1,2-Diisohexadecanoyl-sn-glycerol + ATP → ADP + proton + 1,2-diisohexadecanoyl-sn-glycerol 3-phosphate (14-methyl-pentadecanoyl, iso-C16)  (cytosol)
   Genes: MQA_RS12725

122. isopentadecanoyl-Diacylglycerol kinase (IPDGK), EC 2.7.1.107
   1,2-Diisopentadecanoyl-sn-glycerol + ATP → ADP + proton + 1,2-diisopentadecanoyl-sn-glycerol 3-phosphate (13-methyl-tetradecanoyl, iso-C15)  (cytosol)
   Genes: MQA_RS12725

123. isotetradecanoyl-Diacylglycerol kinase (ITDGK), EC 2.7.1.107
   1,2-Diisotetradecanoyl-sn-glycerol + ATP → ADP + proton + 1,2-diisotetradecanoyl-sn-glycerol 3-phosphate (12-methyl-tridecanoyl, iso-C14)  (cytosol)
   Genes: MQA_RS12725

124. Lysophospholipase L1 (2-acylglycerophosphoethanolamine, n-C12:0) (LPLIPAL1E120), EC 3.1.1.5
   1-Acyl-sn-glycero-3-phosphoethanolamine (n-C12:0) + Water → laurate + sn-Glycero-3-phosphoethanolamine + proton  (cytosol)
   Genes: MQA_RS11425 or MQA_RS13820

125. Glycerophosphodiester phosphodiesterase (Glycerophosphoethanolamine) (GPDDA2), EC 3.1.4.46
   sn-Glycero-3-phosphoethanolamine + Water → Ethanolamine + Glycerol 3-phosphate + proton  (cytosol)
   Genes: (MQA_RS10515 or MQA_RS05630) or (MQA_RS06485 or MQA_RS09730 or MQA_RS13605)

126. Lysophospholipase L1 (2-acylglycerophosphoethanolamine, n-C14:0) (LPLIPAL1E140), EC 3.1.1.5
   1-Acyl-sn-glycero-3-phosphoethanolamine (n-C14:0) + Water → sn-Glycero-3-phosphoethanolamine + proton + tetradecanoate (n-C14:0)  (cytosol)
   Genes: MQA_RS13820 or MQA_RS11425

127. Lysophospholipase L1 (2-acylglycerophosphoethanolamine, n-C14:1) (LPLIPAL1E141), EC 3.1.1.5
   1-Acyl-sn-glycero-3-phosphoethanolamine (n-C14:1) + Water → sn-Glycero-3-phosphoethanolamine + proton + tetradecenoate (n-C14:1)  (cytosol)
   Genes: MQA_RS11425 or MQA_RS13820

128. Lysophospholipase L1 (2-acylglycerophosphoethanolamine, n-C16:0) (LPLIPAL1E160), EC 3.1.1.5
   1-Acyl-sn-glycero-3-phosphoethanolamine (n-C16:0) + Water → sn-Glycero-3-phosphoethanolamine + proton + Hexadecanoate (n-C16:0)  (cytosol)
   Genes: MQA_RS13820 or MQA_RS11425

129. Lysophospholipase L1 (2-acylglycerophosphoethanolamine, n-C16:1) (LPLIPAL1E161), EC 3.1.1.5
   1-Acyl-sn-glycero-3-phosphoethanolamine (n-C16:1) + Water → sn-Glycero-3-phosphoethanolamine + proton + Hexadecenoate (n-C16:1)  (cytosol)
   Genes: MQA_RS11425 or MQA_RS13820

130. Lysophospholipase L1 (2-acylglycerophosphoethanolamine, n-C18:0) (LPLIPAL1E180), EC 3.1.1.5
   1-Acyl-sn-glycero-3-phosphoethanolamine (n-C18:0) + Water → sn-Glycero-3-phosphoethanolamine + proton + octadecanoate (n-C18:0)  (cytosol)
   Genes: MQA_RS13820 or MQA_RS11425

131. Lysophospholipase L1 (2-acylglycerophosphoethanolamine, n-C18:1) (LPLIPAL1E181), EC 3.1.1.5
   1-Acyl-sn-glycero-3-phosphoethanolamine (n-C18:1) + Water → sn-Glycero-3-phosphoethanolamine + proton + octadecenoate (n-C18:1)  (cytosol)
   Genes: MQA_RS11425 or MQA_RS13820

132. Lysophospholipase L1 (2-acylglycerophosphoglycerol, n-C12:0) (LPLIPAL1G120), EC 3.1.1.5
   1-Acyl-sn-glycero-3-phosphoglycerol (n-C12:0) + Water → laurate + Glycerophosphoglycerol + proton  (cytosol)
   Genes: MQA_RS11425 or MQA_RS13820

133. Glycerophosphodiester phosphodiesterase (Glycerophosphoglycerol) (GPDDA4), EC 3.1.4.46
   Glycerophosphoglycerol + Water → Glycerol 3-phosphate + Glycerol + proton  (cytosol)
   Genes: (MQA_RS05630 or MQA_RS10515) or (MQA_RS09730 or MQA_RS13605 or MQA_RS06485)

134. Lysophospholipase L1 (2-acylglycerophosphoglycerol, n-C14:0) (LPLIPAL1G140), EC 3.1.1.5
   1-Acyl-sn-glycero-3-phosphoglycerol (n-C14:0) + Water → Glycerophosphoglycerol + proton + tetradecanoate (n-C14:0)  (cytosol)
   Genes: MQA_RS11425 or MQA_RS13820

135. Lysophospholipase L1 (2-acylglycerophosphoglycerol, n-C14:1) (LPLIPAL1G141), EC 3.1.1.5
   1-Acyl-sn-glycero-3-phosphoglycerol (n-C14:1) + Water → Glycerophosphoglycerol + proton + tetradecenoate (n-C14:1)  (cytosol)
   Genes: MQA_RS11425 or MQA_RS13820

136. Lysophospholipase L1 (2-acylglycerophosphoglycerol, n-C16:0) (LPLIPAL1G160), EC 3.1.1.5
   1-Acyl-sn-glycero-3-phosphoglycerol (n-C16:0) + Water → Glycerophosphoglycerol + proton + Hexadecanoate (n-C16:0)  (cytosol)
   Genes: MQA_RS11425 or MQA_RS13820

137. Lysophospholipase L1 (2-acylglycerophosphoglycerol, n-C16:1) (LPLIPAL1G161), EC 3.1.1.5
   1-Acyl-sn-glycero-3-phosphoglycerol (n-C16:1) + Water → Glycerophosphoglycerol + proton + Hexadecenoate (n-C16:1)  (cytosol)
   Genes: MQA_RS13820 or MQA_RS11425

138. Lysophospholipase L1 (2-acylglycerophosphoglycerol, n-C18:0) (LPLIPAL1G180), EC 3.1.1.5
   1-Acyl-sn-glycero-3-phosphoglycerol (n-C18:0) + Water → Glycerophosphoglycerol + proton + octadecanoate (n-C18:0)  (cytosol)
   Genes: MQA_RS11425 or MQA_RS13820

139. Lysophospholipase L1 (2-acylglycerophosphoglycerol, n-C18:1) (LPLIPAL1G181), EC 3.1.1.5
   1-Acyl-sn-glycero-3-phosphoglycerol (n-C18:1) + Water → Glycerophosphoglycerol + proton + octadecenoate (n-C18:1)  (cytosol)
   Genes: MQA_RS13820 or MQA_RS11425

140. Lysophospholipase L2 (2-acylglycerophosphotidate, n-C12:0) (LPLIPAL2A120), EC 3.1.1.5
   2-dodecanoyl-sn-glycerol 3-phosphate + Water → laurate + Glycerol 3-phosphate + 2 proton  (cytosol)
   Genes: MQA_RS11425 or MQA_RS13820

141. Lysophospholipase L2 (2-acylglycerophosphotidate, n-C14:0) (LPLIPAL2A140), EC 3.1.1.5
   2-tetradecanoyl-sn-glycerol 3-phosphate + Water → Glycerol 3-phosphate + 2 proton + tetradecanoate (n-C14:0)  (cytosol)
   Genes: MQA_RS11425 or MQA_RS13820

142. Lysophospholipase L2 (2-acylglycerophosphotidate, n-C14:1) (LPLIPAL2A141), EC 3.1.1.5
   2-tetradec-7-enoyl-sn-glycerol 3-phosphate + Water → Glycerol 3-phosphate + 2 proton + tetradecenoate (n-C14:1)  (cytosol)
   Genes: MQA_RS13820 or MQA_RS11425

143. Lysophospholipase L2 (2-acylglycerophosphotidate, n-C16:0) (LPLIPAL2A160), EC 3.1.1.5
   2-hexadecanoyl-sn-glycerol 3-phosphate + Water → Glycerol 3-phosphate + 2 proton + Hexadecanoate (n-C16:0)  (cytosol)
   Genes: MQA_RS13820 or MQA_RS11425

144. Lysophospholipase L2 (2-acylglycerophosphotidate, n-C16:1) (LPLIPAL2A161), EC 3.1.1.5
   2-hexadec-9-enoyl-sn-glycerol 3-phosphate + Water → Glycerol 3-phosphate + 2 proton + Hexadecenoate (n-C16:1)  (cytosol)
   Genes: MQA_RS13820 or MQA_RS11425

145. Lysophospholipase L2 (2-acylglycerophosphotidate, n-C18:0) (LPLIPAL2A180), EC 3.1.1.5
   2-octadecanoyl-sn-glycerol 3-phosphate + Water → Glycerol 3-phosphate + 2 proton + octadecanoate (n-C18:0)  (cytosol)
   Genes: MQA_RS13820 or MQA_RS11425

146. Lysophospholipase L2 (2-acylglycerophosphotidate, n-C18:1) (LPLIPAL2A181), EC 3.1.1.5
   2-octadec-11-enoyl-sn-glycerol 3-phosphate + Water → Glycerol 3-phosphate + 2 proton + octadecenoate (n-C18:1)  (cytosol)
   Genes: MQA_RS13820 or MQA_RS11425

147. Lysophospholipase L2 (2-acylglycerophosphoethanolamine, n-C12:0) (LPLIPAL2E120), EC 3.1.1.5
   2-Acyl-sn-glycero-3-phosphoethanolamine (n-C12:0) + Water → laurate + sn-Glycero-3-phosphoethanolamine + proton  (cytosol)
   Genes: MQA_RS11425 or MQA_RS13820

148. Lysophospholipase L2 (2-acylglycerophosphoethanolamine, n-C14:0) (LPLIPAL2E140), EC 3.1.1.5
   2-Acyl-sn-glycero-3-phosphoethanolamine (n-C14:0) + Water → sn-Glycero-3-phosphoethanolamine + proton + tetradecanoate (n-C14:0)  (cytosol)
   Genes: MQA_RS11425 or MQA_RS13820

149. Lysophospholipase L2 (2-acylglycerophosphoethanolamine, n-C14:1) (LPLIPAL2E141), EC 3.1.1.5
   2-Acyl-sn-glycero-3-phosphoethanolamine (n-C14:1) + Water → sn-Glycero-3-phosphoethanolamine + proton + tetradecenoate (n-C14:1)  (cytosol)
   Genes: MQA_RS13820 or MQA_RS11425

150. Lysophospholipase L2 (2-acylglycerophosphoethanolamine, n-C16:0) (LPLIPAL2E160), EC 3.1.1.5
   2-Acyl-sn-glycero-3-phosphoethanolamine (n-C16:0) + Water → sn-Glycero-3-phosphoethanolamine + proton + Hexadecanoate (n-C16:0)  (cytosol)
   Genes: MQA_RS13820 or MQA_RS11425

151. Lysophospholipase L2 (2-acylglycerophosphoethanolamine, n-C16:1) (LPLIPAL2E161), EC 3.1.1.5
   2-Acyl-sn-glycero-3-phosphoethanolamine (n-C16:1) + Water → sn-Glycero-3-phosphoethanolamine + proton + Hexadecenoate (n-C16:1)  (cytosol)
   Genes: MQA_RS11425 or MQA_RS13820

152. Lysophospholipase L2 (2-acylglycerophosphoethanolamine, n-C18:0) (LPLIPAL2E180), EC 3.1.1.5
   2-Acyl-sn-glycero-3-phosphoethanolamine (n-C18:0) + Water → sn-Glycero-3-phosphoethanolamine + proton + octadecanoate (n-C18:0)  (cytosol)
   Genes: MQA_RS13820 or MQA_RS11425

153. Lysophospholipase L2 (2-acylglycerophosphoethanolamine, n-C18:1) (LPLIPAL2E181), EC 3.1.1.5
   2-Acyl-sn-glycero-3-phosphoethanolamine (n-C18:1) + Water → sn-Glycero-3-phosphoethanolamine + proton + octadecenoate (n-C18:1)  (cytosol)
   Genes: MQA_RS13820 or MQA_RS11425

154. Lysophospholipase L2 (2-acylglycerophosphoglycerol, n-C12:0) (LPLIPAL2G120), EC 3.1.1.5
   2-Acyl-sn-glycero-3-phosphoglycerol (n-C12:0) + Water → laurate + Glycerophosphoglycerol + proton  (cytosol)
   Genes: MQA_RS11425 or MQA_RS13820

155. Lysophospholipase L2 (2-acylglycerophosphoglycerol, n-C14:0) (LPLIPAL2G140), EC 3.1.1.5
   2-Acyl-sn-glycero-3-phosphoglycerol (n-C14:0) + Water → Glycerophosphoglycerol + proton + tetradecanoate (n-C14:0)  (cytosol)
   Genes: MQA_RS11425 or MQA_RS13820

156. Lysophospholipase L2 (2-acylglycerophosphoglycerol, n-C14:1) (LPLIPAL2G141), EC 3.1.1.5
   2-Acyl-sn-glycero-3-phosphoglycerol (n-C14:1) + Water → Glycerophosphoglycerol + proton + tetradecenoate (n-C14:1)  (cytosol)
   Genes: MQA_RS11425 or MQA_RS13820

157. Lysophospholipase L2 (2-acylglycerophosphoglycerol, n-C16:0) (LPLIPAL2G160), EC 3.1.1.5
   2-Acyl-sn-glycero-3-phosphoglycerol (n-C16:0) + Water → Glycerophosphoglycerol + proton + Hexadecanoate (n-C16:0)  (cytosol)
   Genes: MQA_RS13820 or MQA_RS11425

158. Lysophospholipase L2 (2-acylglycerophosphoglycerol, n-C16:1) (LPLIPAL2G161), EC 3.1.1.5
   2-Acyl-sn-glycero-3-phosphoglycerol (n-C16:1) + Water → Glycerophosphoglycerol + proton + Hexadecenoate (n-C16:1)  (cytosol)
   Genes: MQA_RS13820 or MQA_RS11425

159. Lysophospholipase L2 (2-acylglycerophosphoglycerol, n-C18:0) (LPLIPAL2G180), EC 3.1.1.5
   2-Acyl-sn-glycero-3-phosphoglycerol (n-C18:0) + Water → Glycerophosphoglycerol + proton + octadecanoate (n-C18:0)  (cytosol)
   Genes: MQA_RS13820 or MQA_RS11425

160. Lysophospholipase L2 (2-acylglycerophosphoglycerol, n-C18:1) (LPLIPAL2G181), EC 3.1.1.5
   2-Acyl-sn-glycero-3-phosphoglycerol (n-C18:1) + Water → Glycerophosphoglycerol + proton + octadecenoate (n-C18:1)  (cytosol)
   Genes: MQA_RS13820 or MQA_RS11425